One subsystem of EMBL GEMs Rhodopseudomonas palustris CGA009, a genome-scale metabolic model of Rhodopseudomonas palustris CGA009: 27 reactions and 20 genes.
The model file names no subsystems; reactions are grouped by the subsystem or pathway that their identifiers have in BiGG, VMH, KEGG or MetaCyc, so a group may be only a fragment of its pathway.

reaction | equation | compartment | EC | gene rule | PMID
Acetaldehyde reversible transport | Acetaldehyde [extracellular space] <-> Acetaldehyde [cytosol] | several | - | none (spontaneous) | -
L arganine reversible transport via proton symport | L-Arginine [extracellular space] + H+ [extracellular space] -> L-Arginine [cytosol] + H+ [cytosol] | several | - | I8G32_RS03045 | -
Aspartate transport via proton symport (2 H) | L-Aspartate [extracellular space] + 2 H+ [extracellular space] -> L-Aspartate [cytosol] + 2 H+ [cytosol] | several | - | I8G32_RS12570 | -
Benzoate transport (diffusion) | Benzoate [extracellular space] <-> Benzoate [cytosol] | several | - | none (spontaneous) | -
CO2 transporter via diffusion | CO2 [extracellular space] <-> CO2 [cytosol] | several | - | none (spontaneous) | -
Deoxycytidine transport in via proton symport | Deoxycytidine [extracellular space] + H+ [extracellular space] -> Deoxycytidine [cytosol] + H+ [cytosol] | several | - | I8G32_RS11105 | -
D lactate transport via proton symport | H+ [extracellular space] + D-Lactate [extracellular space] <-> H+ [cytosol] + D-Lactate [cytosol] | several | - | I8G32_RS05795 | -
Deoxyribose transport via ABC system | ATP [cytosol] + H2O [cytosol] + Deoxyribose [extracellular space] -> ADP [cytosol] + H+ [cytosol] + Phosphate [cytosol] + Deoxyribose [cytosol] | several | - | - | -
Fumarate transport via proton symport (2 H) | Fumarate [extracellular space] + 2 H+ [extracellular space] -> Fumarate [cytosol] + 2 H+ [cytosol] | several | - | I8G32_RS12570 | -
Glycolate transport via proton symport, reversible | Glycolate [extracellular space] + H+ [extracellular space] <-> Glycolate [cytosol] + H+ [cytosol] | several | - | I8G32_RS05795 | -
H2O transport via diffusion | H2O [extracellular space] <-> H2O [cytosol] | several | - | aqpZ (can also be spontaneous) | -
H2St | Hydrogen sulfide [extracellular space] <-> Hydrogen sulfide [cytosol] | several | - | none (spontaneous) | -
Potassium reversible transport  via proton symport | H+ [extracellular space] + Potassium [extracellular space] -> H+ [cytosol] + Potassium [cytosol] | several | - | I8G32_RS11655 or I8G32_RS09165 | -
L lactate reversible transport via proton symport | H+ [extracellular space] + L-Lactate [extracellular space] <-> H+ [cytosol] + L-Lactate [cytosol] | several | - | I8G32_RS05505 or I8G32_RS05795 | -
Malate transport via proton symport (2 H) | 2 H+ [extracellular space] + L-Malate [extracellular space] -> 2 H+ [cytosol] + L-Malate [cytosol] | several | - | I8G32_RS12570 | -
Melibiose transport in via symport | H+ [extracellular space] + Melibiose [extracellular space] -> H+ [cytosol] + Melibiose [cytosol] | several | - | - | -
Sodium proton antiporter  HNA is 11 | Sodium [cytosol] + H+ [extracellular space] -> H+ [cytosol] + Sodium [extracellular space] | several | - | I8G32_RS02700 or I8G32_RS14345 or I8G32_RS14350 or I8G32_RS14355 or I8G32_RS14360 or I8G32_RS14365 or mnhG | -
Ammonia reversible transport | Ammonium [extracellular space] <-> Ammonium [cytosol] | several | - | I8G32_RS01425 (can also be spontaneous) | -
O2 transport  diffusion | O2 [extracellular space] <-> O2 [cytosol] | several | - | none (spontaneous) | -
Phosphate reversible transport via symport | H+ [extracellular space] + Phosphate [extracellular space] <-> H+ [cytosol] + Phosphate [cytosol] | several | - | I8G32_RS11710 | -
L proline reversible transport via proton symport | H+ [extracellular space] + L-Proline [extracellular space] <-> H+ [cytosol] + L-Proline [cytosol] | several | - | I8G32_RS04350 | -
Pyruvate transport in via proton symport | H+ [extracellular space] + Pyruvate [extracellular space] <-> H+ [cytosol] + Pyruvate [cytosol] | several | - | I8G32_RS05505 | -
Spermidine transport out via proton antiport | Spermidine [cytosol] + H+ [extracellular space] -> H+ [cytosol] + Spermidine [extracellular space] | several | - | I8G32_RS15900 | -
Succinate transport via proton symport (2 H) | 2 H+ [extracellular space] + Succinate [extracellular space] -> 2 H+ [cytosol] + Succinate [cytosol] | several | - | I8G32_RS12570 | -
Succinate transport via proton symport | H+ [extracellular space] + Succinate [extracellular space] <-> H+ [cytosol] + Succinate [cytosol] | several | - | I8G32_RS02865 | -
Uridine transport in via proton symport | H+ [extracellular space] + Uridine [extracellular space] -> H+ [cytosol] + Uridine [cytosol] | several | - | I8G32_RS11105 | -
Xanthosine transport in via proton symport | H+ [extracellular space] + Xanthosine [extracellular space] <-> H+ [cytosol] + Xanthosine [cytosol] | several | - | - | -

Subsystem: Transport, extracellular